Pentose phosphate pathway in Limosilactobacillus reuteri
Subsystem of 1598.864 (emmamglass/ProbioticsAndWomensHealth), a genome-scale metabolic model of Limosilactobacillus reuteri. It holds 16 reactions and 23 genes.
The model file names no subsystems; reactions are grouped by the subsystem or pathway that their identifiers have in BiGG, VMH, KEGG or MetaCyc, so a group may be only a fragment of its pathway.
Identifiers like lre:Lreu_0622 are KEGG genes, often of other species, which seem to stand in for this genome's matching genes.

1. ATP:(R)-glycerate 2-phosphotransferase, EC 2.7.1.-, 2.7.1.165, 2.7.1.31
   Glycerate + ATP ⇌ 2-Phospho-D-glycerate + ADP + H+  (cytosol)
   Genes: lre:Lreu_0622 or caer:CSV91_07250

2. Phosphoglucomutase, EC 5.4.2.2, 5.4.2.7
   Ribose 1-phosphate ⇌ alpha-D-Ribose 5-phosphate  (cytosol)
   Genes: lre:Lreu_0380 or lre:Lreu_0112 or scou:SCORR_v1c07590 or lre:Lreu_0181

3. Transketolase, EC 2.2.1.1
   D-Xylulose5-phosphate + alpha-D-Ribose 5-phosphate ⇌ Sedoheptulose7-phosphate + Glyceraldehyde3-phosphate  (cytosol)
   Genes: apv:Apar_0129

4. D-Fructose 6-phosphate:D-glyceraldehyde-3-phosphate glycolaldehyde transferase, EC 2.2.1.1
   D-Xylulose5-phosphate + D-Erythrose4-phosphate ⇌ Glyceraldehyde3-phosphate + 6-O-phosphonato-beta-D-fructofuranose  (cytosol)
   Genes: apv:Apar_0129

5. 2-Deoxy-D-Ribose-5-Phosphate Acetaldehyde-Lyase (D-Glyceraldehyde-3-Phosphate-Forming), EC 4.1.2.4
   deoxyribose-5-phosphate ⇌ Acetaldehyde + Glyceraldehyde3-phosphate  (cytosol)
   Genes: lre:Lreu_0111

6. Ribokinase, EC 2.7.1.15
   D-Ribose + ATP ⇌ ADP + H+ + ribose-5-phosphate  (cytosol)
   Genes: lre:Lreu_0404 or lre:Lreu_1285 or mbj:KQ51_01759 or tag:Tagg_0553

7. 5-phosphoribose pyrophosphorylase, EC 2.7.6.1
   ribose-5-phosphate + ATP ⇌ AMP + H+ + PRPP  (cytosol)
   Genes: lre:Lreu_0609 or lre:Lreu_0221

8. 5-phosphoribose isomerase, EC 5.3.1.6
   ribose-5-phosphate ⇌ D-Ribulose5-phosphate  (cytosol)
   Genes: lre:Lreu_0298

9. Phosphogluconate Dehydrogenase (Decarboxylating), EC 1.1.1.351, 1.1.1.44
   6-Phospho-D-gluconate + NADP ⇌ CO2 + D-Ribulose5-phosphate + NADPH  (cytosol)
   Genes: lrf:LAR_1654 or snu:SPNA45_01674

10. Erythrose-4-Phosphate Epimerase, EC 5.1.3.1
   D-Ribulose5-phosphate ⇌ D-Xylulose5-phosphate  (cytosol)
   Genes: lre:Lreu_1167

11. D-Xylulose 5-Phosphate D-Glyceraldehyde-3-Phosphate-Lyase (Adding Phosphate; Acetyl-Phosphate-Forming), EC 4.1.2.22, 4.1.2.9
   Phosphate + D-Xylulose5-phosphate → H2O + Glyceraldehyde3-phosphate + Acetylphosphate  (cytosol)
   Genes: lrr:N134_09250

12. 2-Deoxy-D-ribose 1-phosphate 1,5-phosphomutase, EC 5.4.2.7
   deoxyribose-1-phosphate ⇌ deoxyribose-5-phosphate  (cytosol)
   Genes: lre:Lreu_0112 or lre:Lreu_0181

13. Deoxyribokinase, EC 2.7.1.15
   deoxyribose-5-phosphate + ADP + H+ ⇌ Thyminose + ATP  (cytosol)
   Genes: lre:Lreu_0404 or lre:Lreu_1285 or mbj:KQ51_01759 or tag:Tagg_0553

14. Gluconokinase, EC 2.7.1.12
   GLCN + ATP ⇌ ADP + H+ + 6-Phospho-D-gluconate  (cytosol)
   Genes: lre:Lreu_0793 or lre:Lreu_0861

15. 6-Phosphogluconolactonase, EC 3.1.1.31
   6-phospho-D-glucono-1-5-lactone + H2O ⇌ H+ + 6-Phospho-D-gluconate  (cytosol)
   Genes: lre:Lreu_0578

16. 6-phosphoglucose dehydrogenase, EC 1.1.1.49
   NADP + beta-D-Glucose 6-phosphate ⇌ NADPH + H+ + 6-phospho-D-glucono-1-5-lactone  (cytosol)
   Genes: lre:Lreu_1765

Genes: lre:Lreu_0622, caer:CSV91_07250, lre:Lreu_0380, lre:Lreu_0112, scou:SCORR_v1c07590, lre:Lreu_0181, lrf:LAR_1654, snu:SPNA45_01674, lre:Lreu_1167, lre:Lreu_0609, lre:Lreu_0221, lre:Lreu_0404, lre:Lreu_1285, mbj:KQ51_01759, tag:Tagg_0553, lre:Lreu_0793, lre:Lreu_0861, apv:Apar_0129, lre:Lreu_0578, lre:Lreu_1765, lrr:N134_09250, lre:Lreu_0111, lre:Lreu_0298